Glycerophospholipid metabolism in Alicycliphilus denitrificans (strain JCM 14587 / BC)
Subsystem of Path2Models BMID000000140473, a genome-scale metabolic model of Alicycliphilus denitrificans (strain JCM 14587 / BC). It holds 23 reactions and 25 genes.
The model assigns no subsystems; reactions are grouped by the KEGG pathway of their KEGG reaction, so a group may be only a fragment of its pathway. Arrows are two-way because the pipeline did not curate directions.

1. CDP-diacylglycerol:L-serine 3-phosphatidyltransferase, EC 2.7.8.8
   H(+) + CMP + 3-sn-phosphatidyl-L-serine <=> a CDP-diacylglycerol + L-serine  (intracellular)
   Genes: Alide_0095 or Alide_1764 or MetaCyc_GHGY_95_MONOMER or MetaCyc_GHGY_1789_MONOMER

2. CTP:phosphatidate cytidyltransferase, EC 2.7.7.41
   H(+) + diphosphate(3-) + a CDP-diacylglycerol <=> H(+) + a 1,2-diacylglycerol-3-phosphate + CTP(3-)  (intracellular)
   Genes: Alide_1469 or MetaCyc_GHGY_1484_MONOMER

3. acyl-CoA:1-acyl-sn-glycerol-3-phosphate 2-O-acyltransferase, EC 2.3.1.51
   a 1,2-diacylglycerol-3-phosphate + CoA <=> 1-acyl-sn-glycerol 3-phosphate + acyl-CoA  (intracellular)
   Genes: Alide_0635 or Alide_3623

4. acyl-CoA:sn-glycerol-3-phosphate 1-O-acyltransferase, EC 2.3.1.15
   CoA + 1-acyl-sn-glycerol 3-phosphate <=> acyl-CoA + sn-glycerol 3-phosphate(2-)  (intracellular)
   Genes: Alide_1494 or Alide_3187

5. sn-Glycero-3-phosphoethanolamine glycerophosphohydrolase, EC 3.1.4.2, 3.1.4.46
   H2O + sn-glycero-3-phosphoethanolamine zwitterion <=> H(+) + ethanolamine + sn-glycerol 3-phosphate(2-)  (intracellular)
   Genes: Alide_0944

6. L-1-phosphatidylethanolamine:L-serine phosphatidyltransferase, EC 2.7.8.29
   ethanolamine + 3-sn-phosphatidyl-L-serine <=> sn-glycero-3-phosphoethanolamine zwitterion + L-serine  (intracellular)
   Genes: Alide_1844

7. Phosphatidylethanolamine 2-acylhydrolase, EC 3.1.1.4
   H2O + sn-glycero-3-phosphoethanolamine zwitterion <=> H(+) + fatty acid anion + 1-acyl-sn-glycero-3-phosphoethanolamine  (intracellular)
   Genes: Alide_3926

8. Phosphatidylcholine 1-acylhydrolase, EC 3.1.1.32
   H(+) + 2-acylglycerophosphocholine + fatty acid anion <=> H(+) + a 1,2-diacyl-sn-glycero-3-phosphocholine + H2O  (intracellular)
   Genes: Alide_3926 or MetaCyc_GHGY_3985_MONOMER

9. Phosphatidylcholine 2-acylhydrolase, EC 3.1.1.4
   H(+) + fatty acid anion + 1-acylglycerophosphocholine <=> H(+) + a 1,2-diacyl-sn-glycero-3-phosphocholine + H2O  (intracellular)
   Genes: Alide_3926

10. Phosphatidylserine 1-acylhydrolase, EC 3.1.1.32
   H2O + 3-sn-phosphatidyl-L-serine <=> 2-acyl-sn-glycero-3-phosphoserine + fatty acid anion  (intracellular)
   Genes: Alide_3926

11. Phosphatidylethanolamine 1-acylhydrolase, EC 3.1.1.32
   H2O + sn-glycero-3-phosphoethanolamine zwitterion <=> H(+) + fatty acid anion + 2-acyl-sn-glycero-3-phosphoethanolamine  (intracellular)
   Genes: Alide_3926 or MetaCyc_GHGY_3985_MONOMER

12. Phsophatidyl-L-serine carboxy-lyase, EC 4.1.1.65
   H(+) + 3-sn-phosphatidyl-L-serine <=> CO(2) + sn-glycero-3-phosphoethanolamine zwitterion  (intracellular)
   Genes: Alide_1844 or MetaCyc_GHGY_1870_MONOMER

13. sn-Glycerol-3-phosphate:NAD+ 2-oxidoreductase, EC 1.1.1.261, 1.1.1.8, 1.1.1.94
   H(+) + NADH(2-) + glycerone phosphate <=> sn-glycerol 3-phosphate(2-) + NAD(+)  (intracellular)
   Genes: Alide_3434

14. sn-Glycerol-3-phosphate:NADP+ 2-oxidoreductase, EC 1.1.1.261, 1.1.1.94
   H(+) + NADPH + glycerone phosphate <=> NADP(+) + sn-glycerol 3-phosphate(2-)  (intracellular)
   Genes: Alide_3434

15. sn-Glycerol-3-phosphate:(acceptor) 2-oxidoreductase, EC 1.1.5.3, 1.1.99.5
   H(+) + sn-glycerol 3-phosphate(2-) + FAD <=> H(+) + FADH2 + glycerone phosphate  (intracellular)
   Genes: Alide_3974

16. Phosphatidylglycerophosphate phosphohydrolase, EC 3.1.3.27
   H2O + 3-(3-sn-phosphatidyl)-sn-glycerol 1-phosphate <=> sn-glycerol 3-phosphate(2-) + phosphate  (intracellular)
   Genes: Alide_4070 or MetaCyc_GHGY_4130_MONOMER

17. sn-Glycero-3-phosphocholine glycerophosphohydrolase, EC 3.1.4.2, 3.1.4.46
   H2O + L-alpha-glycerophosphocholine <=> H(+) + sn-glycerol 3-phosphate(2-) + choline  (intracellular)
   Genes: Alide_0944

18. CDP-diacylglycerol:sn-glycerol-3-phosphate 3-phosphatidyltransferase, EC 2.7.8.5
   H(+) + CMP + 3-(3-sn-phosphatidyl)-sn-glycerol 1-phosphate <=> a CDP-diacylglycerol + sn-glycerol 3-phosphate(2-)  (intracellular)
   Genes: Alide_2894 or MetaCyc_GHGY_2933_MONOMER

19. CDP-diacylglycerol:phosphatidylglycerol 3-phosphatidyltransferase, EC 2.7.8.-, 2.7.8.5
   H(+) + CMP + a cardiolipin <=> a CDP-diacylglycerol + sn-glycerol 3-phosphate(2-)  (intracellular)
   Genes: Alide_0963 or Alide_3616

20. R07390, EC 2.7.8.-
   alditol + a cardiolipin <=> 2 sn-glycerol 3-phosphate(2-)  (intracellular)
   Genes: Alide_0963 or Alide_3616

21. ATP:1,2-diacylglycerol 3-phosphotransferase, EC 2.7.1.107
   H(+) + a 1,2-diacylglycerol-3-phosphate + ADP <=> ATP + 1,2-diacyl-sn-glycerol  (intracellular)
   Genes: Alide_1756 or MetaCyc_GHGY_1781_MONOMER

22. 1,2-diacyl-sn-glycerol 3-phosphate phosphohydrolase, EC 3.1.3.4, 3.1.3.81
   1,2-diacyl-sn-glycerol + phosphate <=> a 1,2-diacylglycerol-3-phosphate + H2O  (intracellular)
   Genes: Alide_1756

23. CTP:1,2-diacyl-sn-glycerol 3-phosphotransferase, EC 2.7.1.174
   H(+) + a 1,2-diacylglycerol-3-phosphate + CDP <=> 1,2-diacyl-sn-glycerol + CTP(3-)  (intracellular)
   Genes: Alide_1756

Genes: Alide_0095, Alide_1764, MetaCyc_GHGY_95_MONOMER, MetaCyc_GHGY_1789_MONOMER, Alide_0635, Alide_3623, Alide_1494, Alide_3187, Alide_1756, MetaCyc_GHGY_1781_MONOMER, Alide_3926, MetaCyc_GHGY_3985_MONOMER, Alide_0944, Alide_3434, Alide_3974, Alide_4070, MetaCyc_GHGY_4130_MONOMER, Alide_1469, MetaCyc_GHGY_1484_MONOMER, Alide_1844, MetaCyc_GHGY_1870_MONOMER, Alide_2894, MetaCyc_GHGY_2933_MONOMER, Alide_0963, Alide_3616